Amino sugar and nucleotide sugar metabolism - Corynebacterium sp. NML98-0116
KEGG pathway corn00520
Organism: Corynebacterium sp. NML98-0116 (Prokaryotes > Bacteria > Actinomycetota > Corynebacterium)
Genes are placed on KEGG's reference pathway by orthology. The organism may not use every step.
Only part of this genome's gene assignments is listed here.
Class: Metabolism > Glycan biosynthesis and metabolism

UDP-MurNAc biosynthesis, Fru-6P => UDP-MurNAc (module M00995, complete in this genome):
1) D-Fructose 6-phosphate => D-Glucosamine 6-phosphate. L-Glutamine + D-Fructose 6-phosphate <=> L-Glutamate + D-Glucosamine 6-phosphate (R00768, EC 2.6.1.16). Catalysed by glutamine---fructose-6-phosphate transaminase (isomerizing): BJP05_08860.
2) D-Glucosamine 6-phosphate <=> alpha-D-Glucosamine 1-phosphate. alpha-D-Glucosamine 1-phosphate <=> D-Glucosamine 6-phosphate (R02060, EC 5.4.2.10). Catalysed by phosphoglucosamine mutase: BJP05_08625.
3) alpha-D-Glucosamine 1-phosphate => N-Acetyl-alpha-D-glucosamine 1-phosphate. Acetyl-CoA + alpha-D-Glucosamine 1-phosphate <=> CoA + N-Acetyl-alpha-D-glucosamine 1-phosphate (R05332, EC 2.3.1.157). Catalysed by bifunctional UDP-N-acetylglucosamine pyrophosphorylase / glucosamine-1-phosphate N-acetyltransferase: BJP05_06900.
4) N-Acetyl-alpha-D-glucosamine 1-phosphate => UDP-N-acetyl-alpha-D-glucosamine. UTP + N-Acetyl-alpha-D-glucosamine 1-phosphate <=> Diphosphate + UDP-N-acetyl-alpha-D-glucosamine (R00416, EC 2.7.7.23). Catalysed by bifunctional UDP-N-acetylglucosamine pyrophosphorylase / glucosamine-1-phosphate N-acetyltransferase: BJP05_06900.
5) UDP-N-acetyl-alpha-D-glucosamine => UDP-N-acetyl-3-(1-carboxyvinyl)-D-glucosamine. Phosphoenolpyruvate + UDP-N-acetyl-alpha-D-glucosamine <=> UDP-N-acetyl-3-(1-carboxyvinyl)-D-glucosamine + Orthophosphate (R00660, EC 2.5.1.7). Catalysed by UDP-N-acetylglucosamine 1-carboxyvinyltransferase: BJP05_02065.
6) UDP-N-acetyl-3-(1-carboxyvinyl)-D-glucosamine => UDP-N-acetylmuramate. UDP-N-acetylmuramate + NAD+ <=> UDP-N-acetyl-3-(1-carboxyvinyl)-D-glucosamine + NADH + H+ (R03191, EC 1.3.1.98). Catalysed by UDP-N-acetylmuramate dehydrogenase: BJP05_09610. Alternatively: UDP-N-acetylmuramate + NADP+ <=> UDP-N-acetyl-3-(1-carboxyvinyl)-D-glucosamine + NADPH + H+ (R03192, EC 1.3.1.98). Catalysed by UDP-N-acetylmuramate dehydrogenase: BJP05_09610.

UDP-Glc biosynthesis, Glc => UDP-Glc (module M00549, complete in this genome):
1) alpha-D-Glucose => alpha-D-Glucose 6-phosphate. ATP + alpha-D-Glucose <=> ADP + alpha-D-Glucose 6-phosphate (R01786, EC 2.7.1.2). Catalysed by glucokinase: BJP05_03465. Alternatively: Polyphosphate + alpha-D-Glucose <=> Polyphosphate + alpha-D-Glucose 6-phosphate (R02189, EC 2.7.1.63). Catalysed by polyphosphate glucokinase: BJP05_04405.
2) alpha-D-Glucose 6-phosphate <=> D-Glucose 1-phosphate. D-Glucose 1-phosphate <=> alpha-D-Glucose 6-phosphate (R00959, EC 5.4.2.2). Catalysed by phosphoglucomutase: BJP05_02100.
3) D-Glucose 1-phosphate <=> UDP-glucose. UTP + D-Glucose 1-phosphate <=> Diphosphate + UDP-glucose (R00289, EC 2.7.7.9). Catalysed by UTP--glucose-1-phosphate uridylyltransferase: BJP05_07165.

GDP-Man biosynthesis, Fru-6P => GDP-Man (module M01000, complete in this genome):
1) D-Fructose 6-phosphate <=> D-Mannose 6-phosphate. D-Mannose 6-phosphate <=> D-Fructose 6-phosphate (R00772, EC 5.3.1.8). Catalysed by mannose-6-phosphate isomerase: BJP05_08090.
2) D-Mannose 6-phosphate <=> D-Mannose 1-phosphate (R01818, EC 5.4.2.8). Catalysed by phosphomannomutase: BJP05_02355, BJP05_08095.
3) D-Mannose 1-phosphate <=> GDP-mannose. GTP + D-Mannose 1-phosphate <=> Diphosphate + GDP-mannose (R00885, EC 2.7.7.13). Catalysed by mannose-1-phosphate guanylyltransferase: BJP05_08115.

UDP-Galf biosynthesis, UDP-Glc => UDP-Galf (module M01004, complete in this genome):
1) UDP-glucose <=> UDP-alpha-D-galactose (R00291, EC 5.1.3.2). Catalysed by UDP-glucose 4-epimerase: BJP05_09420.
2) UDP-alpha-D-galactose <=> UDP-alpha-D-galactofuranose (R00505, EC 5.4.99.9). Catalysed by UDP-galactopyranose mutase: BJP05_00870.

Further reactions:
UDP-glucose => UDP-glucuronate. UDP-glucose + H2O + 2 NAD+ <=> UDP-glucuronate + 2 NADH + 2 H+ (R00286, EC 1.1.1.22). Catalysed by UDPglucose 6-dehydrogenase: BJP05_01140.
alpha-D-Galactose => alpha-D-Galactose 1-phosphate. ATP + alpha-D-Galactose <=> ADP + alpha-D-Galactose 1-phosphate (R01092, EC 2.7.1.6). Catalysed by galactokinase: BJP05_03240.
D-Glucosamine 6-phosphate => D-Fructose 6-phosphate. D-Glucosamine 6-phosphate + H2O <=> D-Fructose 6-phosphate + Ammonia (R00765, EC 3.5.99.6). Catalysed by glucosamine-6-phosphate deaminase: BJP05_04285.
UDP-N-acetyl-alpha-D-glucosamine <=> UDP-N-acetyl-D-mannosamine (R00420, EC 5.1.3.14). Catalysed by UDP-N-acetylglucosamine 2-epimerase (non-hydrolysing): BJP05_03015.
Chitobiose => N-Acetyl-D-glucosamine. Chitobiose + H2O <=> 2 N-Acetyl-D-glucosamine (R00022, EC 3.2.1.52). Catalysed by beta-N-acetylhexosaminidase: BJP05_01090.
alpha-D-Glucose 6-phosphate <=> beta-D-Fructose 6-phosphate (R02740, EC 5.3.1.9). Catalysed by glucose-6-phosphate isomerase: BJP05_07270.
alpha-D-Glucose 6-phosphate <=> D-Fructose 6-phosphate (R13199, EC 5.3.1.9). Catalysed by glucose-6-phosphate isomerase: BJP05_07270.
D-Glucose 1-phosphate <=> ADP-glucose. ATP + D-Glucose 1-phosphate <=> Diphosphate + ADP-glucose (R00948, EC 2.7.7.27). Catalysed by glucose-1-phosphate adenylyltransferase: BJP05_06350.
D-Glucose 1-phosphate => dTDP-glucose. dTTP + D-Glucose 1-phosphate <=> Diphosphate + dTDP-glucose (R02328, EC 2.7.7.24). Catalysed by glucose-1-phosphate thymidylyltransferase: BJP05_09700.
UDP-L-arabinose <=> UDP-L-arabinofuranose (R09009, EC 5.4.99.9). Catalysed by UDP-galactopyranose mutase: BJP05_00870.
D-Fructose => D-Fructose 6-phosphate. ATP + D-Fructose <=> ADP + D-Fructose 6-phosphate (R00760, EC 2.7.1.4). Catalysed by fructokinase: BJP05_08850.

Modules complete in this genome:
UDP-Glc biosynthesis, Glc => UDP-Glc (M00549)
UDP-GlcNAc biosynthesis, prokaryotes, Fru-6P => UDP-GlcNAc (M00909)
UDP-MurNAc biosynthesis, Fru-6P => UDP-MurNAc (M00995)
UDP-Galf biosynthesis, UDP-Glc => UDP-Galf (M01004)
GDP-Man biosynthesis, Fru-6P => GDP-Man (M01000)
